Path2Models BMID000000141147: Glyoxylate and dicarboxylate metabolism
Organism: Mycoplasma haemofelis (strain Langford 1)
2 reactions and 1 gene.
The model assigns no subsystems; reactions are grouped by the KEGG pathway of their KEGG reaction, so a group may be only a fragment of its pathway. Arrows are two-way because the pipeline did not curate directions.

1. 5,10-Methylenetetrahydrofolate:glycine hydroxymethyltransferase, EC 2.1.2.1
   (6R)-5,10-methylenetetrahydrofolate + H2O + glycine <-> L-serine + (6S)-5,6,7,8-tetrahydrofolate  (intracellular)
   Genes: HF1_00920
   KEGG R00945

2. L-Serine:glyoxylate aminotransferase, EC 2.6.1.45
   L-serine + glyoxylate <-> glycine + 3-hydroxypyruvate  (intracellular)
   Genes: HF1_00920
   KEGG R00588